One subsystem of AGORA2 Salmonella enterica subsp enterica serovar Enteritidis str 622731 39, a genome-scale metabolic model of Salmonella enterica subsp enterica serovar Enteritidis str 622731 39, version 2.01: 13 reactions and 13 genes.

1. 3,4-Dihydroxy-2-butanone-4-phosphate synthase, EC 4.1.99.12
   D-ribulose 5-phosphate(2-) => 3,4-dihydroxy-2-butanone 4-phosphate + Formate + H+  (cytosol)
   Genes: 887064.3.4605_6.peg
   MetaNetX MNXR26412

2. riboflavin synthase, EC 2.5.1.9
   4-(1-D-Ribitylamino)-5-aminouracil + 3,4-dihydroxy-2-butanone 4-phosphate => 6,7-Dimethyl-8-(1-D-ribityl)lumazine + 2 H2O + phosphate  (cytosol)
   Genes: 887064.3.1472_8.peg
   MetaNetX MNXR82301

3. riboflavin synthase, EC 2.5.1.9
   2 6,7-Dimethyl-8-(1-D-ribityl)lumazine => 4-(1-D-Ribitylamino)-5-aminouracil + Riboflavin  (cytosol)
   Genes: 887064.3.2907_10.peg
   MetaNetX MNXR84099

4. Riboflavin Kinase, EC 2.7.1.26
   ATP + Riboflavin => ADP + FMN + H+  (cytosol)
   Genes: 887064.3.598_19_17.peg
   KEGG R00549; MetaNetX MNXR103429

5. FMN Adenylyltransferase, EC 2.7.7.2
   ATP + FMN + H+ => FAD + Diphosphate  (cytosol)
   Genes: 887064.3.598_19_17.peg
   Rhea 17240; KEGG R00161; MetaNetX MNXR95501

6. diaminohydroxyphosphoribosylaminopryrimidine deaminase (25drapp), EC 3.5.4.26
   2,5-Diamino-6-(ribosylamino)-4-(3H)-pyrimidinone 5-phosphate + H2O + H+ => 5-Amino-6-(5-phosphoribosylamino)uracil + Ammonium  (cytosol)
   Genes: 887064.3.1473_2_5.peg

7. 5-amino-6-(5-phosphoribosylamino)uracil reductase, EC 1.1.1.193
   5-Amino-6-(5-phosphoribosylamino)uracil + H+ + NADPH => 5-Amino-6-(5-phosphoribitylamino)uracil + NADP+  (cytosol)
   Genes: 887064.3.1473_2_5.peg
   MetaNetX MNXR745

8. pyrimidine phosphatase, EC 3.1.3.-
   5-Amino-6-(5-phosphoribitylamino)uracil + H2O => 4-(1-D-Ribitylamino)-5-aminouracil + phosphate  (cytosol)
   MetaNetX MNXR4352

9. Ferroxidase, EC 1.16.3.1
   4 Fe2+ + 4 H+ + O2 => 4 Fe3+ + 2 H2O  (cytosol)
   Genes: SEEE3139_RS32180
   MetaNetX MNXR2250

10. GTP cyclohydrolase II, EC 3.5.4.25
   GTP + 3 H2O => 2,5-Diamino-6-hydroxy-4-(5-phosphoribosylamino)-pyrimidine + Formate + 2 H+ + Diphosphate  (cytosol)
   Genes: 887064.3.2583.peg
   MetaNetX MNXR2835

11. diaminohydroxyphosphoribosylaminopyrimidine deaminase, EC 3.5.4.26
   2,5-Diamino-6-hydroxy-4-(5-phosphoribosylamino)-pyrimidine + H2O + H+ => 5-Amino-6-(5-phosphoribosylamino)uracil + Ammonium  (cytosol)
   Genes: SEEE3139_RS31160 and SEEE3139_RS31160
   MetaNetX MNXR82287

12. GTP diphosphokinase, EC 2.7.6.5
   ATP + GTP => AMP + Guanosine 3-diphosphate 5-triphosphate + H+  (cytosol)
   Genes: SEEE3139_RS44450 or SEEE3139_RS42625
   MetaNetX MNXR69192

13. 5-Nucleotidase (dTMP), EC 3.1.3.35, 3.1.3.5, 3.1.3.89
   H2O + NMN => phosphate + N-Ribosylnicotinamide  (cytosol)
   Genes: (SEEE3139_RS26965 or SEEE3139_RS40440) or SEEE3139_RS41250
   MetaNetX MNXR15016

Subsystem: Vitamin B2 metabolism